One subsystem of SRR9222338.asm1 (Gibbons-Lab/2021_microbiome_course_data), a genome-scale metabolic model of an organism or community that the file does not name: 4 reactions and 1 gene.
The model file names no subsystems; reactions are grouped by the subsystem or pathway that their identifiers have in BiGG, VMH, KEGG or MetaCyc, so a group may be only a fragment of its pathway.

reaction | equation | compartment | EC | gene rule | PMID
Alpha-glucuronidase, de-branching xylan | H2O + Xylan (4 backbone units, 1 glcur side chain) <-> D-Glucuronate + Xylotetraose | cytosol | - | - | -
Exo-xylosidase | 3 H2O + Xylotetraose <-> 4 D-Xylose | cytosol | - | k79_129_22 | -
Exo-xylosidase | 2 H2O + Xylotriose <-> 3 D-Xylose | cytosol | - | k79_129_22 | -
Exo-xylosidase | H2O + Xylobiose <-> 2 D-Xylose | cytosol | - | k79_129_22 | -

Subsystem: Xylan Metabolism